Streptomycin biosynthesis - Diaphorobacter sp. JS3050
KEGG pathway dij00521
Organism: Diaphorobacter sp. JS3050 (Prokaryotes > Bacteria > Betaproteobacteria > Diaphorobacter)
Derived from the reference map by orthology, which does not show that the pathway is active here.
Only part of this genome's gene assignments is listed here.
Class: Metabolism > Biosynthesis of other secondary metabolites

Streptomycin is an aminocyclitol-aminoglycoside antibiotic produced by Streptomyces griseus. Streptomycin consists of aminocyclitol (streptidine), 6-deoxyhexose (streptose), and N-methyl-L-glucosamine moieties, which are formed by independent biosynthetic pathways. All of the moieties are derived from D-glucose. The streptidine moiety is synthesized via myo-inositol, which is then oxidized at C-1 and transaminated to give scyllo-inosamine. After phosphorylation, the compound is transamidinated by arginine. The same procedure is repeated at the C-3 position. The streptose moiety is made from D-glucose via a dTDP-glucose pathway. The exact biosynthetic route for the N-methyl-L-glucosamine moiety is unknown, though the biosynthetic gene cluster have been proposed.

## dTDP-L-Rha biosynthesis, Glc-1P => dTDP-L-Rha (module M00793, complete in this genome)
1) D-Glucose 1-phosphate => dTDP-glucose. dTTP + D-Glucose 1-phosphate <=> Diphosphate + dTDP-glucose (R02328, EC 2.7.7.24). Catalysed by glucose-1-phosphate thymidylyltransferase: rfbA (HND92_03135).
2) dTDP-glucose => dTDP-4-oxo-6-deoxy-D-glucose. dTDP-glucose <=> dTDP-4-oxo-6-deoxy-D-glucose + H2O (R06513, EC 4.2.1.46). Catalysed by dTDP-glucose 4,6-dehydratase: rfbB (HND92_03125).
3) dTDP-4-oxo-6-deoxy-D-glucose <=> dTDP-4-dehydro-beta-L-rhamnose (R06514, EC 5.1.3.13). Catalysed by dTDP-4-dehydrorhamnose 3,5-epimerase: rfbC (HND92_03140).
4) dTDP-4-dehydro-beta-L-rhamnose => dTDP-L-rhamnose. dTDP-L-rhamnose + NADP+ <=> dTDP-4-dehydro-beta-L-rhamnose + NADPH + H+ (R02777, EC 1.1.1.133). Catalysed by dTDP-4-dehydrorhamnose reductase: rfbD (HND92_03130).

## Modules complete in this genome
- dTDP-L-Rha biosynthesis, Glc-1P => dTDP-L-Rha (M00793)
